A KEGG organism pathway
Organism: Ralstonia solanacearum Po82 (Prokaryotes > Bacteria > Betaproteobacteria > Ralstonia)
Genes are placed on KEGG's reference pathway by orthology. The organism may not use every step.

Reaction sequence 1:
1. L-Leucine <=> 4-Methyl-2-oxopentanoate. L-Leucine + 2-Oxoglutarate <=> 4-Methyl-2-oxopentanoate + L-Glutamate (R01090, EC 2.6.1.42). Catalysed by branched-chain amino acid aminotransferase: ilvE2 (RSPO_m00526), ilvE (RSPO_c02796).
2. 4-Methyl-2-oxopentanoate + Enzyme N6-(lipoyl)lysine => [Dihydrolipoyllysine-residue (2-methylpropanoyl)transferase] S-(3-methylbutanoyl)dihydrolipoyllysine. 4-Methyl-2-oxopentanoate + Thiamin diphosphate <=> 3-Methyl-1-hydroxybutyl-ThPP + CO2 (R07601, EC 1.2.4.4). Catalysed by 2-oxoisovalerate dehydrogenase E1 component subunit alpha: dxs (RSPO_c01832); 2-oxoisovalerate dehydrogenase E1 component subunit beta: acoB (RSPO_c01833). Then: 3-Methyl-1-hydroxybutyl-ThPP + Enzyme N6-(lipoyl)lysine <=> [Dihydrolipoyllysine-residue (2-methylpropanoyl)transferase] S-(3-methylbutanoyl)dihydrolipoyllysine + Thiamin diphosphate (R07602, EC 1.2.4.4). Catalysed by 2-oxoisovalerate dehydrogenase E1 component subunit alpha: dxs; 2-oxoisovalerate dehydrogenase E1 component subunit beta: acoB.
3. [Dihydrolipoyllysine-residue (2-methylpropanoyl)transferase] S-(3-methylbutanoyl)dihydrolipoyllysine => 3-Methylbutanoyl-CoA + Enzyme N6-(dihydrolipoyl)lysine. 3-Methylbutanoyl-CoA + Enzyme N6-(dihydrolipoyl)lysine <=> CoA + [Dihydrolipoyllysine-residue (2-methylpropanoyl)transferase] S-(3-methylbutanoyl)dihydrolipoyllysine (R04097, EC 2.3.1.168). Catalysed by 2-oxoisovalerate dehydrogenase E2 component (dihydrolipoyl transacylase): pdhB (RSPO_c01834).
4. Enzyme N6-(dihydrolipoyl)lysine => Enzyme N6-(lipoyl)lysine. Enzyme N6-(dihydrolipoyl)lysine + NAD+ <=> Enzyme N6-(lipoyl)lysine + NADH + H+ (R07618, EC 1.8.1.4). Catalysed by dihydrolipoyl dehydrogenase: lpdA (RSPO_c02090), pdhL (RSPO_c01679).
5. From the product of step 3: 3-Methylbutanoyl-CoA => 3-Methylcrotonyl-CoA. 3-Methylbutanoyl-CoA + FAD <=> 3-Methylcrotonyl-CoA + FADH2 (R04095, EC 1.3.8.4, 1.3.8.7). Catalysed by acyl-CoA dehydrogenase: RSPO_c01414, RSPO_m01247, caiA (RSPO_m00595); isovaleryl-CoA dehydrogenase: RSPO_c03127.
6. 3-Methylcrotonyl-CoA => 3-Methylglutaconyl-CoA. ATP + 3-Methylcrotonyl-CoA + HCO3- <=> ADP + Orthophosphate + 3-Methylglutaconyl-CoA (R04138, EC 6.4.1.4). Catalysed by 3-methylcrotonyl-CoA carboxylase alpha subunit: RSPO_c03141; 3-methylcrotonyl-CoA carboxylase beta subunit: RSPO_c03137.
7. 3-Methylglutaconyl-CoA <=> (S)-3-Hydroxy-3-methylglutaryl-CoA. (S)-3-Hydroxy-3-methylglutaryl-CoA <=> 3-Methylglutaconyl-CoA + H2O (R02085, EC 4.2.1.18). Catalysed by methylglutaconyl-CoA hydratase: fca (RSPO_c03139).
8. (S)-3-Hydroxy-3-methylglutaryl-CoA => Acetoacetate. (S)-3-Hydroxy-3-methylglutaryl-CoA <=> Acetyl-CoA + Acetoacetate (R01360, EC 4.1.3.4). Catalysed by hydroxymethylglutaryl-CoA lyase: leuA (RSPO_c03147).

Further reactions:
* 3-Methyl-2-oxobutanoic acid + Thiamin diphosphate => 2-Methyl-1-hydroxypropyl-ThPP. 3-Methyl-2-oxobutanoic acid + Thiamin diphosphate <=> 2-Methyl-1-hydroxypropyl-ThPP + CO2 (R07599, EC 1.2.4.4). Catalysed by 2-oxoisovalerate dehydrogenase E1 component subunit alpha: dxs; 2-oxoisovalerate dehydrogenase E1 component subunit beta: acoB.
* 2-Methyl-1-hydroxypropyl-ThPP + Enzyme N6-(lipoyl)lysine <=> [Dihydrolipoyllysine-residue (2-methylpropanoyl)transferase] S-(2-methylpropanoyl)dihydrolipoyllysine + Thiamin diphosphate (R07600, EC 1.2.4.4). Catalysed by 2-oxoisovalerate dehydrogenase E1 component subunit alpha: dxs; 2-oxoisovalerate dehydrogenase E1 component subunit beta: acoB.
* (S)-3-Methyl-2-oxopentanoic acid + Thiamin diphosphate => 2-Methyl-1-hydroxybutyl-ThPP. (S)-3-Methyl-2-oxopentanoic acid + Thiamin diphosphate <=> 2-Methyl-1-hydroxybutyl-ThPP + CO2 (R07603, EC 1.2.4.4). Catalysed by 2-oxoisovalerate dehydrogenase E1 component subunit alpha: dxs; 2-oxoisovalerate dehydrogenase E1 component subunit beta: acoB.
* Enzyme N6-(lipoyl)lysine + 2-Methyl-1-hydroxybutyl-ThPP => [Dihydrolipoyllysine-residue (2-methylpropanoyl)transferase] S-(2-methylbutanoyl)dihydrolipoyllysine + Thiamin diphosphate. 2-Methyl-1-hydroxybutyl-ThPP + Enzyme N6-(lipoyl)lysine <=> [Dihydrolipoyllysine-residue (2-methylpropanoyl)transferase] S-(2-methylbutanoyl)dihydrolipoyllysine + Thiamin diphosphate (R07604, EC 1.2.4.4). Catalysed by 2-oxoisovalerate dehydrogenase E1 component subunit alpha: dxs; 2-oxoisovalerate dehydrogenase E1 component subunit beta: acoB.
* [Dihydrolipoyllysine-residue (2-methylpropanoyl)transferase] S-(2-methylbutanoyl)dihydrolipoyllysine => (S)-2-Methylbutanoyl-CoA + Enzyme N6-(dihydrolipoyl)lysine. (S)-2-Methylbutanoyl-CoA + Enzyme N6-(dihydrolipoyl)lysine <=> CoA + [Dihydrolipoyllysine-residue (2-methylpropanoyl)transferase] S-(2-methylbutanoyl)dihydrolipoyllysine (R03174, EC 2.3.1.168). Catalysed by 2-oxoisovalerate dehydrogenase E2 component (dihydrolipoyl transacylase): pdhB.
* (S)-2-Methylbutanoyl-CoA => 2-Methylbut-2-enoyl-CoA. (S)-2-Methylbutanoyl-CoA + Acceptor <=> 2-Methylbut-2-enoyl-CoA + Reduced acceptor (R03172, EC 1.3.8.1, 1.3.8.7). Catalysed by butyryl-CoA dehydrogenase: RSPO_c03132; acyl-CoA dehydrogenase: RSPO_c01414, RSPO_m01247, caiA.
* 2-Methylbut-2-enoyl-CoA => (2S,3S)-3-Hydroxy-2-methylbutanoyl-CoA. (2S,3S)-3-Hydroxy-2-methylbutanoyl-CoA <=> 2-Methylbut-2-enoyl-CoA + H2O (R04204, EC 4.2.1.17). Catalysed by enoyl-CoA hydratase: paaF (RSPO_c00636).
* 2-Methylacetoacetyl-CoA => Propanoyl-CoA + Acetyl-CoA. Propanoyl-CoA + Acetyl-CoA <=> CoA + 2-Methylacetoacetyl-CoA (R00927, EC 2.3.1.16). Catalysed by acetyl-CoA acyltransferase: RSPO_c02919.
* Acetyl-CoA <=> Acetoacetyl-CoA. 2 Acetyl-CoA <=> CoA + Acetoacetyl-CoA (R00238, EC 2.3.1.16, 2.3.1.9). Catalysed by acetyl-CoA C-acetyltransferase: fadA (RSPO_c01797), RSPO_c01719, atoB (RSPO_c03130), phaA (RSPO_c01713); acetyl-CoA acyltransferase: RSPO_c02919.
* [Dihydrolipoyllysine-residue (2-methylpropanoyl)transferase] S-(2-methylpropanoyl)dihydrolipoyllysine => 2-Methylpropanoyl-CoA + Enzyme N6-(dihydrolipoyl)lysine. 2-Methylpropanoyl-CoA + Enzyme N6-(dihydrolipoyl)lysine <=> CoA + [Dihydrolipoyllysine-residue (2-methylpropanoyl)transferase] S-(2-methylpropanoyl)dihydrolipoyllysine (R02662, EC 2.3.1.168). Catalysed by 2-oxoisovalerate dehydrogenase E2 component (dihydrolipoyl transacylase): pdhB.
* 2-Methylpropanoyl-CoA => 2-Methylprop-2-enoyl-CoA. 2-Methylpropanoyl-CoA + Acceptor <=> 2-Methylprop-2-enoyl-CoA + Reduced acceptor (R02661, EC 1.3.8.1, 1.3.8.7). Catalysed by butyryl-CoA dehydrogenase: RSPO_c03132; acyl-CoA dehydrogenase: RSPO_c01414, RSPO_m01247, caiA.
* 2-Methylprop-2-enoyl-CoA => (S)-3-Hydroxyisobutyryl-CoA. 2-Methylprop-2-enoyl-CoA + H2O <=> (S)-3-Hydroxyisobutyryl-CoA (R04224, EC 4.2.1.17). Catalysed by enoyl-CoA hydratase: paaF.
* (S)-3-Hydroxyisobutyrate <=> (S)-Methylmalonate semialdehyde. (S)-3-Hydroxyisobutyrate + NAD+ <=> (S)-Methylmalonate semialdehyde + NADH + H+ (R05066, EC 1.1.1.31). Catalysed by 3-hydroxyisobutyrate dehydrogenase: mmsB (RSPO_m00991).
* (S)-Methylmalonate semialdehyde => Methylmalonate. (S)-Methylmalonate semialdehyde + NAD+ + H2O <=> Methylmalonate + NADH + H+ (R03869, EC 1.2.1.3). Catalysed by aldehyde dehydrogenase (NAD+): gabD (RSPO_c01105), betB (RSPO_m01321), betB (RSPO_c01897).
* 3-Methylcrotonyl-CoA <=> 3-Hydroxyisovaleryl-CoA. 3-Hydroxyisovaleryl-CoA <=> 3-Methylcrotonyl-CoA + H2O (R04137, EC 4.2.1.17). Catalysed by enoyl-CoA hydratase: paaF.
* Acetoacetate <=> Acetoacetyl-CoA. Succinyl-CoA + Acetoacetate <=> Succinate + Acetoacetyl-CoA (R00410, EC 2.8.3.5). Catalysed by 3-oxoacid CoA-transferase subunit A: lpsI (RSPO_c01644); 3-oxoacid CoA-transferase subunit B: lpsJ (RSPO_c01645).
* L-Valine <=> 3-Methyl-2-oxobutanoic acid. L-Valine + 2-Oxoglutarate <=> 3-Methyl-2-oxobutanoic acid + L-Glutamate (R01214, EC 2.6.1.42). Catalysed by branched-chain amino acid aminotransferase: ilvE2, ilvE.
* 2-Methyl-3-oxopropanoate => Propanoyl-CoA. 2-Methyl-3-oxopropanoate + CoA + NAD+ <=> Propanoyl-CoA + CO2 + NADH + H+ (R00922, EC 1.2.1.27). Catalysed by malonate-semialdehyde dehydrogenase (acetylating) / methylmalonate-semialdehyde dehydrogenase: RSPO_m00992, mmsA (RSPO_m01362).
* L-Isoleucine <=> (S)-3-Methyl-2-oxopentanoic acid. L-Isoleucine + 2-Oxoglutarate <=> (S)-3-Methyl-2-oxopentanoic acid + L-Glutamate (R02199, EC 2.6.1.42). Catalysed by branched-chain amino acid aminotransferase: ilvE2, ilvE.
* L-3-Aminoisobutanoate <=> (S)-Methylmalonate semialdehyde. L-Alanine + (S)-Methylmalonate semialdehyde <=> Pyruvate + L-3-Aminoisobutanoate (R04187, EC 2.6.1.18). Catalysed by beta-alanine--pyruvate transaminase: RSPO_m01363.

Name of this pathway: Valine, leucine and isoleucine degradation - Ralstonia solanacearum Po82
KEGG pathway rsn00280
Class: Metabolism > Amino acid metabolism

Modules complete in this genome:
* Leucine degradation, leucine => acetoacetate + acetyl-CoA (M00036)
